One subsystem of SRR9222218.asm1 (Gibbons-Lab/2021_microbiome_course_data), a genome-scale metabolic model of an organism or community that the file does not name: 3 reactions and 3 genes.
The model file names no subsystems; reactions are grouped by the subsystem or pathway that their identifiers have in BiGG, VMH, KEGG or MetaCyc, so a group may be only a fragment of its pathway.

1. Nicotinate-mononucleotide adenylyltransferase, EC 6.3.5.1
   ATP + Deamino-NAD+ + L-Glutamine + H2O → AMP + L-Glutamate + H+ + NAD+ + Diphosphate  (cytosol)
   Genes: k141_104_28

2. Purine nucleoside phosphorylase, EC 2.4.2.1
   Phosphate + N Ribosylnicotinamide ⇌ H+ + Nicotinamide + Alpha-D-Ribose 1-phosphate  (cytosol)
   Genes: k141_130_16 or k141_85_31

3. Nucleotide phosphatase, EC 2.4.2.1
   H+ + Nicotinate + Alpha-D-Ribose 1-phosphate → Nicotinate D-ribonucleoside + Phosphate  (cytosol)
   Genes: k141_130_16

Subsystem: NAD Metabolism